Reactions with no subsystem in Acinetobacter baumannii Ab44444
Subsystem of AGORA2 Acinetobacter baumannii Ab44444, a genome-scale metabolic model of Acinetobacter baumannii Ab44444, version 2.01. It holds 19 reactions and 7 genes.

1. ATP synthase (four protons for one ATP), periplasmatic (ATPS4pp)
   ADP [cytosol] + 4 H+ [periplasm] + phosphate [cytosol] => ATP [cytosol] + H2O [cytosol] + 3 H+ [cytosol]

2. cytochrome oxidase bd (ubiquinol-8: 2 protons), periplasmatic (CYTBDpp)
   2 H+ [cytosol] + 0.5 O2 [cytosol] + Ubiquinol-8 [cytosol] => H2O [cytosol] + 2 H+ [periplasm] + Ubiquinone-8 [cytosol]

3. FMNH2-dependent monooxygenase (FDMO), EC 1.14.14.5
   Reduced FMN + Isethionic acid + O2 => FMN + glycolaldehyde + H2O + H+ + Sulfite  (cytosol)
   Genes: W9M_RS21130
   MetaNetX MNXR82815

4. FMNH2-dependent monooxygenase (methanesulfonate) (FDMO2), EC 1.14.14.34, 1.14.14.5, 1.14.14.
   Reduced FMN + methanesulfonate + O2 => formaldehyde + FMN + H2O + H+ + Sulfite  (cytosol)
   Genes: W9M_RS21130
   MetaNetX MNXR82816

5. FMNH2-dependent monooxygenase (ethanesulfonate) (FDMO3)
   ethanesulfonate + Reduced FMN + O2 => Acetaldehyde + FMN + H2O + H+ + Sulfite  (cytosol)
   Genes: W9M_RS21130
   MetaNetX MNXR82817

6. FMNH2-dependent monooxygenase (butanesulfonate) (FDMO4), EC 1.14.14.5
   butanesulfonate + Reduced FMN + O2 => Butanal + FMN + H2O + H+ + Sulfite  (cytosol)
   Genes: W9M_RS21130
   MetaNetX MNXR82818

7. FMN-dependent monooxygenase (hexanesulfonate) (FDMO5)
   Reduced FMN + hexanesulfonate + O2 => FMN + H2O + H+ + hexanal + Sulfite  (cytosol)
   Genes: W9M_RS21130
   MetaNetX MNXR94327

8. FMNH2-dependent monooxygenase (sulfoacetate) (FDMO6)
   Reduced FMN + O2 + sulfoacetate => FMN + glyoxylate + H2O + H+ + Sulfite  (cytosol)
   Genes: W9M_RS21130
   MetaNetX MNXR82820

9. ferredoxin oxidoreductase (FRDOr), EC 1.18.1.2
   Reduced ferredoxin + NADP+ <=> Oxidized ferredoxin + H+ + NADPH  (cytosol)
   Genes: W9M_RS10085 or W9M_RS12145
   MetaNetX MNXR2293

10. hydrogenase (ubiquinone-8: 2 protons), periplasmatic (HYD1pp)
   Hydrogen [cytosol] + 2 H+ [cytosol] + Ubiquinone-8 [cytosol] => 2 H+ [periplasm] + Ubiquinol-8 [cytosol]

11. NADH dehydrogenase (ubiquinone-8 ) (NADH5), EC 1.6.5.3
   H+ + NADH + Ubiquinone-8 => NAD+ + Ubiquinol-8  (cytosol)
   Genes: W9M_RS08615 or W9M_RS14600
   MetaNetX MNXR83430

12. NADH dehydrogenase (ubiquinone-8 & 3.5 protons), periplasmatic (NADH6pp)
   4.5 H+ [cytosol] + NADH [cytosol] + Ubiquinone-8 [cytosol] => 3.5 H+ [periplasm] + NAD+ [cytosol] + Ubiquinol-8 [cytosol]

13. NADH dehydrogenase (demethylmenaquinone-8 & 0 protons) (NADH9), EC 1.6.5.3
   2-Demethylmenaquinone 8 + H+ + NADH => 2-Demethylmenaquinol 8 + NAD+  (cytosol)
   Genes: W9M_RS14600 or W9M_RS08615
   MetaNetX MNXR26765

14. nitrite Reductase (NADH) (NTRIR2x), EC 1.7.1.15
   5 H+ + 3 NADH + Nitrite => 2 H2O + 3 NAD+ + Ammonium  (cytosol)
   Genes: 1168591.3.1896_49.peg or 1168591.3.1897_49.peg
   MetaNetX MNXR83471

15. Nitrite reductase (NADP) (NTRIR2y), EC 1.7.1.4
   5 H+ + 3 NADPH + Nitrite => 2 H2O + 3 NADP+ + Ammonium  (cytosol)
   Genes: 1168591.3.1896_49.peg or 1168591.3.1897_49.peg
   MetaNetX MNXR83472

16. Cytochrome oxidase, proton pump (Menaquinol), periplasmatic (CYOmqpp)
   4 H+ [cytosol] + Menaquinol 8 [cytosol] + 0.5 O2 [cytosol] => H2O [cytosol] + 4 H+ [periplasm] + Menaquinone 8 [cytosol]

17. NADH dehydrogenase (menaquinone-8 & 0 protons) (NADH10), EC 1.6.5.3
   H+ + Menaquinone 8 + NADH => Menaquinol 8 + NAD+  (cytosol)
   Genes: W9M_RS08615 or W9M_RS14600
   MetaNetX MNXR83428

18. cytochrome oxidase bd (menaquinol-8: 2 protons), periplasmatic (CYTBD2pp)
   2 H+ [cytosol] + Menaquinol 8 [cytosol] + 0.5 O2 [cytosol] => H2O [cytosol] + 2 H+ [periplasm] + Menaquinone 8 [cytosol]

19. bio1
   0.0030965 10-Formyltetrahydrofolate + 0.0030965 2-Demethylmenaquinone 8 + 0.0030965 5-Methyltetrahydrofolate + 0.0030965 acyl carrier protein + 0.025011 Peptidoglycan polymer (n subunits) + 0.0030965 Adenosylcobalamin + 0.42793 L-alanine + 0.0030965 S-Adenosyl-L-methionine + 0.2467 L-arginine + 0.20083 L-asparagine + 0.20083 L-aspartate + 40.1102 ATP + 0.0030965 calcium(2+) + 0.0030965 Chloride + 0.010648 cardiolipin (tetraoctadecanoyl, n-C18:0) + 0.010648 cardiolipin (14-methyl-hexadecanoyl, anteiso-C17) + 0.010648 cardiolipin (15-methyl-hexadecanoyl, iso-C17) + 0.0030965 CoA + 0.0030965 Co2+ + 0.025011 core oligosaccharide lipid A + 0.084104 CTP + 0.0030965 Cu2+ + 0.076147 L-cysteine + 0.019355 dATP + 0.01269 dCTP + 0.01269 dGTP + DNA replication + 0.02504 dTDP-L-rhamnose + 0.019355 dTTP + 0.0030965 FAD + 0.0030965 Fe2+ + 0.0030965 Fe3+ + 0.21909 L-glutamine + 0.21909 L-glutamate + 0.50987 Glycine + 0.0030965 Reduced glutathione + 0.13541 GTP + 35.5403 H2O + 0.079264 L-histidine + 0.2418 L-isoleucine + 0.0030965 potassium + 0.02504 KDO(2)-lipid IV(A) with laurate + 0.37539 L-leucine + 0.28544 L-lysine + 0.1278 L-methionine + 0.0030965 magnesium + 0.0030965 Mn2+ + 0.0030965 Menaquinone 8 + 0.0030965 NAD+ + 0.0030965 NADP+ + 0.010648 phosphatidylethanolamine (dioctadecanoyl, n-C18:0) + 0.010648 Phosphatidylethanolamine (14-methyl-hexadecanoyl, anteiso-C17) + 0.010648 Phosphatidylethanolamine (15-methyl-hexadecanoyl, iso-C17) + 0.010648 Phosphatidylglycerol (dioctadecanoyl, n-C18:0) + 0.010648 Phosphatidylglycerol (14-methyl-hexadecanoyl, anteiso-C17) + 0.010648 Phosphatidylglycerol (15-methyl-hexadecanoyl, iso-C17) + 0.15452 L-phenylalanine + 0.0030965 Protoheme + 0.18435 L-proline + Protein biosynthesis + 0.0030965 Putrescine + 0.0030965 Pyridoxal 5-phosphate + 0.0030965 Ubiquinone-8 + 0.0030965 Riboflavin + RNA transcription + 0.17946 L-serine + 0.0030965 Siroheme + 0.0030965 sulfate + 0.0030965 Spermidine + 0.0030965 5,6,7,8-Tetrahydrofolate + 0.0030965 Thiamine diphosphate + 0.21107 L-threonine + 0.047202 L-tryptophan + 0.12068 L-tyrosine + 0.025011 Undecaprenyl diphosphate + 0.090832 UTP + 0.35223 L-valine + 0.0030965 Zinc => 0.025011 Peptidoglycan polymer (n-1 subunits) + 40 ADP + 0.0030965 apoprotein + Produced biomass + 0.0030965 Cobinamide + 0.0030965 5,6-Dimethylbenzimidazole + 40 H+ + 39.9969 phosphate + 0.48461 Diphosphate  (cytosol)

Genes: W9M_RS21130, W9M_RS10085, W9M_RS12145, W9M_RS08615, W9M_RS14600, 1168591.3.1896_49.peg, 1168591.3.1897_49.peg